A KEGG organism pathway
Organism: Exiguobacterium sp. AT1b (Prokaryotes > Bacteria > Bacilli > Exiguobacterium)
Genes are placed on KEGG's reference pathway by orthology. The organism may not use every step.

## Interactions and regulation (reference wiring, genes placed by orthology)
Key: -> activation, -| inhibition, => induced expression, =| repressed expression, --- binding, -+- dissociation, ..> indirect effect, -/- lost interaction, ... state change.
EAT1b_2687 [iscS]/EAT1b_2716 [iscS]/EAT1b_2588 [iscS] -> EAT1b_2437 [TST]
EAT1b_1916 [moaD] -> EAT1b_1915 [MOCS2B]

## Genes
EAT1b_2687: aminotransferase class V [K04487; EC 2.8.1.7]
EAT1b_2716: Cysteine desulfurase [K04487; EC 2.8.1.7]
EAT1b_2588: Cysteine desulfurase [K04487; EC 2.8.1.7]
EAT1b_2437: Rhodanese domain protein [K01011; EC 2.8.1.1, 2.8.1.2]
EAT1b_2717: tRNA (5-methylaminomethyl-2-thiouridylate)-methyltransferase [K00566; EC 2.8.1.13]
EAT1b_1915: molybdopterin biosynthesis MoaE protein [K03635; EC 2.8.1.12]
EAT1b_1910: molybdenum cofactor biosynthesis protein A [K03639; EC 4.1.99.22]
EAT1b_1916: thiamineS protein [K03636]
EAT1b_1917: molybdenum cofactor biosynthesis protein C [K03637; EC 4.6.1.17]
EAT1b_1911: molybdenum cofactor synthesis domain protein [K03638; EC 2.7.7.75]
EAT1b_1918: UBA/THIF-type NAD/FAD binding protein [K03148; EC 2.7.7.73]

Name of this pathway: Sulfur relay system - Exiguobacterium sp. AT1b
KEGG pathway eat04122
Class: Genetic Information Processing > Folding, sorting and degradation

Ubiquitin and ubiquitin-like proteins (Ubls) are signalling messengers that control many cellular functions, such as cell proliferation, apoptosis, and DNA repair. It is suggested that Ub-protein modification evolved from prokaryotic sulfurtransfer systems. Molybdenum cofactor (Moco) and thiamin are sulfur-containing cofactors whose biosynthesis includes a key sulfur transfer step that uses unique sulfur carrier proteins, MoaD and ThiS. Ubiquitin, MoaD, and ThiS are all structurally related proteins whose C-termini are activated through adenylation by homologous E1-like enzymes. s2T biosynthesis may share similar chemistry with Moco and thiamin synthesis. In Saccharomyces cerevisiae, Urm1 and Uba4 function as part of a ubl protein conjugation system, though they have sequence homology to bacterial sulfur-transfer enzymes and the ability to function in sulfur transfer.
